One subsystem of bin_011 (David-Lee86/min-com-choc), a genome-scale metabolic model of an organism or community that the file does not name: 4 reactions and 4 genes.

1. ATP:dTMP phosphotransferase
   ATP + dTMP -> ADP + dTDP  (cytosol)
   Genes: (bin_011_contig2_13611_14096_+) or (bin_011_contig2_13453_13617_+)

2. ATP:nucleoside-diphosphate phosphatransferase
   ATP + dTDP -> ADP + dTTP  (cytosol)
   Genes: bin_011_contig4_23821_24258_+

3. ATP:CMP phosphotransferase
   ATP + dCMP -> ADP + dCDP  (cytosol)
   Genes: bin_011_contig22_36288_36968_+

4. ATP:nucleoside-diphosphate phosphatransferase
   ATP + dCDP -> ADP + dCTP  (cytosol)
   Genes: bin_011_contig4_23821_24258_+

Subsystem: pyrimidine deoxyribonucleotide phosphorylation